Galactose metabolism in Saccharomyces cerevisiae S288C
Subsystem of The Consensus Genome-Scale Metabolic Model of Yeast (hongzhonglu/digital_cell_course), a genome-scale metabolic model of Saccharomyces cerevisiae S288C. It holds 5 reactions and 2 genes.

- D-glucose 1-phosphate + H+ + UTP ⇌ diphosphate + UDP-D-glucose in the cytoplasm. UTP-glucose-1-phosphate uridylyltransferase (EC 2.7.7.9), encoded by YHL012W or UGP1. PMID 7588797. MetaNetX ID curated (PR #220)
- ATP + D-tagatose → ADP + H+ + D-tagatofuranose 6-phosphate in the cytoplasm. ATP:D-tagatose 6-phosphotransferase (EC 2.7.1.101), no gene assigned. added after the Biolog update (PR #149); seed:rxn02094;D-tagatose_C Source
- D-tagatofuranose 6-phosphate ⇌ D-fructose 6-phosphate in the cytoplasm. D-tagatose 6-phosphate 4-epimerase, no gene assigned. added after the Biolog update (PR #149); D-tagatose_C Source
- H2O + stachyose → D-galactose + raffinose in the cytoplasm. a-galactosidase (stachyose) (EC 3.2.1.22), no gene assigned. metabolites observed in metabolomics data (PR #156)
- sucrose + stachyose → 2 raffinose in the cytoplasm. stachyose synthase (EC 2.4.1.-), no gene assigned. metabolites observed in metabolomics data (PR #156)